A KEGG organism pathway
Organism: Bubalus kerabau (carabao) (Eukaryotes > Animals > Mammals > Artiodactyla)
Projected from a reference pathway through KEGG orthologs, so not all of it need apply to this organism.
Only part of this genome's gene assignments is listed here. (part 1 of 2)

Reaction sequence 1 (genes listed for only part of it)
Step 1: Acetyl-CoA <=> Acetoacetyl-CoA. 2 Acetyl-CoA <=> CoA + Acetoacetyl-CoA (R00238, EC 2.3.1.16, 2.3.1.9). Catalysed by acetyl-CoA C-acetyltransferase: ACAT2 (129620227), ACAT1 (129628376); acetyl-CoA acyltransferase 2: ACAA2 (129635989); acetyl-CoA acyltransferase: HADHB (129623378); acetyl-CoA acyltransferase 1: ACAA1 (129635532).
Step 2: Acetoacetyl-CoA + Acetyl-CoA <=> (S)-3-Hydroxy-3-methylglutaryl-CoA. (S)-3-Hydroxy-3-methylglutaryl-CoA + CoA <=> Acetyl-CoA + H2O + Acetoacetyl-CoA (R01978, EC 2.3.3.10). Catalysed by hydroxymethylglutaryl-CoA synthase: HMGCS1 (129632764), HMGCS2 (129656077).
Step 3: (S)-3-Hydroxy-3-methylglutaryl-CoA <=> (R)-Mevalonate. (R)-Mevalonate + CoA + 2 NADP+ <=> (S)-3-Hydroxy-3-methylglutaryl-CoA + 2 NADPH + 2 H+ (R02082, EC 1.1.1.34). Catalysed by hydroxymethylglutaryl-CoA reductase (NADPH): HMGCR (129620838).
Step 4: (R)-Mevalonate <=> (R)-5-Phosphomevalonate. ATP + (R)-Mevalonate <=> ADP + (R)-5-Phosphomevalonate (R02245, EC 2.7.1.36). Catalysed by mevalonate kinase: MVK (129629724).
Step 5: (R)-5-Phosphomevalonate <=> (R)-5-Diphosphomevalonate. ATP + (R)-5-Phosphomevalonate <=> ADP + (R)-5-Diphosphomevalonate (R03245, EC 2.7.4.2). Catalysed by phosphomevalonate kinase: PMVK (129654678).
Step 6: (R)-5-Diphosphomevalonate <=> Isopentenyl diphosphate. Reaction R01121.
Step 7: Isopentenyl diphosphate <=> Dimethylallyl diphosphate (R01123, EC 5.3.3.2). Catalysed by isopentenyl-diphosphate Delta-isomerase: IDI1 (129625624).

Reaction sequence 2
Step 1: Dimethylallyl diphosphate + Isopentenyl diphosphate <=> Geranyl diphosphate. Dimethylallyl diphosphate + Isopentenyl diphosphate <=> Diphosphate + Geranyl diphosphate (R01658, EC 2.5.1.1). Catalysed by farnesyl diphosphate synthase: FDPS (129654647); geranylgeranyl diphosphate synthase, type III: GGPS1 (129657911).
Step 2: Geranyl diphosphate + Isopentenyl diphosphate <=> trans,trans-Farnesyl diphosphate. Geranyl diphosphate + Isopentenyl diphosphate <=> Diphosphate + trans,trans-Farnesyl diphosphate (R02003, EC 2.5.1.10). Catalysed by farnesyl diphosphate synthase: FDPS; geranylgeranyl diphosphate synthase, type III: GGPS1.
Step 3: trans,trans-Farnesyl diphosphate + Isopentenyl diphosphate <=> Geranylgeranyl diphosphate. trans,trans-Farnesyl diphosphate + Isopentenyl diphosphate <=> Diphosphate + Geranylgeranyl diphosphate (R02061, EC 2.5.1.29). Catalysed by geranylgeranyl diphosphate synthase, type III: GGPS1.

Reaction sequence 3 (genes listed for only part of it)
Step 1: trans,trans-Farnesyl diphosphate <=> Presqualene diphosphate. 2 trans,trans-Farnesyl diphosphate <=> Diphosphate + Presqualene diphosphate (R00702, EC 2.5.1.21). Catalysed by farnesyl-diphosphate farnesyltransferase: FDFT1 (129649822).
Step 2: Presqualene diphosphate <=> Squalene. Presqualene diphosphate + NADPH + H+ <=> Diphosphate + Squalene + NADP+ (R02872, EC 2.5.1.21). Catalysed by farnesyl-diphosphate farnesyltransferase: FDFT1.
Step 3: Squalene <=> (S)-2,3-Epoxysqualene. Squalene + Oxygen + [Reduced NADPH---hemoprotein reductase] <=> (S)-2,3-Epoxysqualene + [Oxidized NADPH---hemoprotein reductase] + H2O (R02874, EC 1.14.14.17). Catalysed by squalene monooxygenase: SQLE (129626613).
Step 4: (S)-2,3-Epoxysqualene <=> Lanosterol (R03199, EC 5.4.99.7). Catalysed by lanosterol synthase: LSS (129644289).
Step 5: Lanosterol <=> 4,4-Dimethyl-5alpha-cholesta-8,14,24-trien-3beta-ol. Lanosterol + 3 [Reduced NADPH---hemoprotein reductase] + 3 Oxygen <=> 4,4-Dimethyl-5alpha-cholesta-8,14,24-trien-3beta-ol + Formate + 3 [Oxidized NADPH---hemoprotein reductase] + 4 H2O (R05640, EC 1.14.14.154). Catalysed by sterol 14alpha-demethylase: 129658866.
Step 6: 4,4-Dimethyl-5alpha-cholesta-8,14,24-trien-3beta-ol <=> 14-Demethyllanosterol. 14-Demethyllanosterol + NADP+ <=> 4,4-Dimethyl-5alpha-cholesta-8,14,24-trien-3beta-ol + NADPH + H+ (R05639, EC 1.3.1.70). Catalysed by Delta14-sterol reductase: TM7SF2 (129652345); Delta14-sterol reductase (lamin-B receptor): LBR (129652901).
Step 7: 14-Demethyllanosterol <=> 4alpha-Methylzymosterol-4-carboxylate. 14-Demethyllanosterol + 6 Ferrocytochrome b5 + 3 Oxygen + 6 H+ <=> 4alpha-Methylzymosterol-4-carboxylate + 6 Ferricytochrome b5 + 4 H2O (R07509, EC 1.14.18.9). Catalysed by methylsterol monooxygenase: MSMO1 (129629877).
Step 8: 4alpha-Methylzymosterol-4-carboxylate <=> 3-Keto-4-methylzymosterol. 4alpha-Methylzymosterol-4-carboxylate + NADP+ <=> 3-Keto-4-methylzymosterol + NADPH + H+ + CO2 (R07494, EC 1.1.1.170). Catalysed by sterol-4alpha-carboxylate 3-dehydrogenase (decarboxylating): NSDHL (129639044).
Step 9: 3-Keto-4-methylzymosterol <=> 4alpha-Methylzymosterol. 3-Keto-4-methylzymosterol + NADPH + H+ <=> 4alpha-Methylzymosterol + NADP+ (R07495, EC 1.1.1.270). Catalysed by 17beta-estradiol 17-dehydrogenase / 3beta-hydroxysteroid 3-dehydrogenase: HSD17B7 (129656590).
Step 10: 4alpha-Methylzymosterol <=> 4alpha-Carboxy-5alpha-cholesta-8,24-dien-3beta-ol. 4alpha-Methylzymosterol + 6 Ferrocytochrome b5 + 3 Oxygen + 6 H+ <=> 4alpha-Carboxy-5alpha-cholesta-8,24-dien-3beta-ol + 6 Ferricytochrome b5 + 4 H2O (R12403, EC 1.14.18.9). Catalysed by methylsterol monooxygenase: MSMO1.
Step 11: 4alpha-Carboxy-5alpha-cholesta-8,24-dien-3beta-ol <=> Zymosterone. 4alpha-Carboxy-5alpha-cholesta-8,24-dien-3beta-ol + NADP+ <=> Zymosterone + NADPH + H+ + CO2 (R12404, EC 1.1.1.170). Catalysed by sterol-4alpha-carboxylate 3-dehydrogenase (decarboxylating): NSDHL.
Step 12: Zymosterone <=> Zymosterol. Zymosterone + NADPH + H+ <=> Zymosterol + NADP+ (R12405, EC 1.1.1.270). Catalysed by 17beta-estradiol 17-dehydrogenase / 3beta-hydroxysteroid 3-dehydrogenase: HSD17B7.
Step 13: Zymosterol <=> Fecosterol. Reaction R04427.
Step 14: Fecosterol => Episterol. Reaction R07497.
Step 15: Episterol <=> 5-Dehydroepisterol. Episterol + 2 Ferrocytochrome b5 + Oxygen + 2 H+ <=> 5-Dehydroepisterol + 2 Ferricytochrome b5 + 2 H2O (R07491, EC 1.14.19.20). Catalysed by Delta7-sterol 5-desaturase: SC5D (129628847).
Step 16: 5-Dehydroepisterol <=> Ergosta-5,7,22,24(28)-tetraen-3beta-ol. Reaction R07506.
Step 17: Ergosta-5,7,22,24(28)-tetraen-3beta-ol <=> Ergosterol. Reaction R05641.
Step 18: Ergosterol => Vitamin D2. Ergosterol + hn <=> Vitamin D2 (R03677). Non-enzymatic.

Reaction sequence 4 (genes listed for only part of it)
Step 1: D-Ribulose 1,5-bisphosphate <=> 2-Phosphoglycolate + 3-Phospho-D-glycerate. Reaction R03140.
Step 2: 2-Phosphoglycolate <=> Glycolate. 2-Phosphoglycolate + H2O <=> Glycolate + Orthophosphate (R01334, EC 3.1.3.18). Catalysed by phosphoglycolate phosphatase: PGP (129637766).
Step 3: Glycolate + Oxygen <=> Glyoxylate + Hydrogen peroxide (R00475, EC 1.1.3.15). Catalysed by (S)-2-hydroxy-acid oxidase: HAO1 (129625654), HAO2 (129656079).
Step 4: Hydrogen peroxide <=> Oxygen. 2 Hydrogen peroxide <=> Oxygen + 2 H2O (R00009, EC 1.11.1.6). Catalysed by catalase: CAT (129629306).
Step 5: From the product of step 3: Glyoxylate + L-Glutamate <=> 2-Oxoglutarate + Glycine. Glycine + 2-Oxoglutarate <=> Glyoxylate + L-Glutamate (R00372, EC 2.6.1.44). Catalysed by alanine-glyoxylate transaminase / (R)-3-amino-2-methylpropionate-pyruvate transaminase: AGXT2 (129633078); alanine-glyoxylate transaminase / serine-glyoxylate transaminase / serine-pyruvate transaminase: AGXT (129656377).
- Alternative to step 5: Glyoxylate => Glycine. L-Alanine + Glyoxylate <=> Pyruvate + Glycine (R00369, EC 2.6.1.44). Catalysed by alanine-glyoxylate transaminase / (R)-3-amino-2-methylpropionate-pyruvate transaminase: AGXT2; alanine-glyoxylate transaminase / serine-glyoxylate transaminase / serine-pyruvate transaminase: AGXT.
Step 6: Glycine <=> L-Serine. 5,10-Methylenetetrahydrofolate + Glycine + H2O <=> Tetrahydrofolate + L-Serine (R00945, EC 2.1.2.1). Catalysed by glycine hydroxymethyltransferase: SHMT1 (129649195), SHMT2 (129650156).
Step 7: L-Serine + Glyoxylate <=> Hydroxypyruvate + Glycine (R00588, EC 2.6.1.45). Catalysed by alanine-glyoxylate transaminase / serine-glyoxylate transaminase / serine-pyruvate transaminase: AGXT.
Step 8: Hydroxypyruvate <=> D-Glycerate. D-Glycerate + NAD+ <=> Hydroxypyruvate + NADH + H+ (R01388, EC 1.1.1.81). Catalysed by glyoxylate/hydroxypyruvate reductase: GRHPR (129650264). Alternatively: D-Glycerate + NADP+ <=> Hydroxypyruvate + NADPH + H+ (R01392, EC 1.1.1.79, 1.1.1.81). Catalysed by glyoxylate/hydroxypyruvate reductase: GRHPR.
Step 9: D-Glycerate <=> 3-Phospho-D-glycerate. Reaction R01514.
Step 10: From the product of step 7: Glycine <=> Ammonia. Glycine + Tetrahydrofolate + NAD+ <=> 5,10-Methylenetetrahydrofolate + Ammonia + CO2 + NADH + H+ (R01221, EC 1.4.1.27). Catalysed by dihydrolipoyl dehydrogenase: DLD (129659148); glycine cleavage system T protein (aminomethyltransferase): AMT (129635361).

Reaction sequence 5 (genes listed for only part of it)
Step 1: L-Glutamate <=> L-Glutamyl-tRNA(Glu). tRNA(Glu) + L-Glutamate + ATP <=> L-Glutamyl-tRNA(Glu) + Diphosphate + AMP (R05578, EC 6.1.1.17). Catalysed by glutamyl-tRNA synthetase: EARS2 (129638146); bifunctional glutamyl/prolyl-tRNA synthetase: EPRS1 (129652857).
Step 2: L-Glutamyl-tRNA(Glu) <=> (S)-4-Amino-5-oxopentanoate. Reaction R04109.
Step 3: (S)-4-Amino-5-oxopentanoate <=> 5-Aminolevulinate. Reaction R02272.
Step 4: 5-Aminolevulinate <=> Porphobilinogen. 2 5-Aminolevulinate <=> Porphobilinogen + 2 H2O (R00036, EC 4.2.1.24). Catalysed by porphobilinogen synthase: ALAD (129650678).
Step 5: Porphobilinogen <=> Hydroxymethylbilane. 4 Porphobilinogen + H2O <=> Hydroxymethylbilane + 4 Ammonia (R00084, EC 2.5.1.61). Catalysed by hydroxymethylbilane synthase: HMBS (129628803).
Step 6: Hydroxymethylbilane <=> Uroporphyrinogen III. Reaction R03165.
Step 7: Uroporphyrinogen III <=> Coproporphyrinogen III. Uroporphyrinogen III <=> Coproporphyrinogen III + 4 CO2 (R03197, EC 4.1.1.37). Catalysed by uroporphyrinogen decarboxylase: UROD (129655532).
Step 8: Coproporphyrinogen III <=> Protoporphyrinogen IX. Coproporphyrinogen III + Oxygen <=> Protoporphyrinogen IX + 2 CO2 + 2 H2O (R03220, EC 1.3.3.3). Catalysed by coproporphyrinogen III oxidase: CPOX (129643432).
Step 9: Protoporphyrinogen IX <=> Protoporphyrin. Protoporphyrinogen IX + 3 Oxygen <=> Protoporphyrin + 3 Hydrogen peroxide (R03222, EC 1.3.3.4). Catalysed by protoporphyrinogen/coproporphyrinogen III oxidase: PPOX (129656610).
Step 10: Protoporphyrin <=> Heme. Protoporphyrin + Fe2+ <=> Heme + 2 H+ (R00310, EC 4.98.1.1). Catalysed by protoporphyrin/coproporphyrin ferrochelatase: FECH (129636201).

Reaction sequence 6 (genes listed for only part of it)
Step 1: Ammonia <=> L-Glutamine. ATP + L-Glutamate + Ammonia <=> ADP + Orthophosphate + L-Glutamine (R00253, EC 6.3.1.2). Catalysed by glutamine synthetase: GLUL (129653322).
Step 2: L-Glutamine <=> Carbamoyl phosphate. 2 ATP + L-Glutamine + HCO3- + H2O <=> 2 ADP + Orthophosphate + L-Glutamate + Carbamoyl phosphate (R00575, EC 6.3.5.5). Catalysed by carbamoyl-phosphate synthase / aspartate carbamoyltransferase / dihydroorotase: CAD (129623358).
Step 3: Carbamoyl phosphate <=> L-Citrulline. Carbamoyl phosphate + L-Ornithine <=> Orthophosphate + L-Citrulline (R01398, EC 2.1.3.3). Catalysed by ornithine carbamoyltransferase: OTC (129639773).
Step 4: L-Citrulline <=> N-(L-Arginino)succinate. ATP + L-Citrulline + L-Aspartate <=> AMP + Diphosphate + N-(L-Arginino)succinate (R01954, EC 6.3.4.5). Catalysed by argininosuccinate synthase: ASS1 (129623655).
Step 5: N-(L-Arginino)succinate <=> L-Arginine. N-(L-Arginino)succinate <=> Fumarate + L-Arginine (R01086, EC 4.3.2.1). Catalysed by argininosuccinate lyase: ASL (129638183).
Step 6: L-Arginine <=> CO2 + Ammonia. Reaction R13308.

Reaction sequence 7 (genes listed for only part of it)
Step 1: Acetyl-CoA + Oxaloacetate <=> Citrate. Citrate + CoA <=> Acetyl-CoA + H2O + Oxaloacetate (R00351, EC 2.3.3.1). Catalysed by citrate synthase: CS (129649909).
Step 2: Citrate <=> cis-Aconitate. Citrate <=> cis-Aconitate + H2O (R01325, EC 4.2.1.3). Catalysed by aconitate hydratase: ACO2 (129641631), ACO1 (129649864).
Step 3: cis-Aconitate <=> Isocitrate. Isocitrate <=> cis-Aconitate + H2O (R01900, EC 4.2.1.3). Catalysed by aconitate hydratase: ACO2, ACO1.
Step 4: Isocitrate <=> Glyoxylate. Reaction R00479.
Step 5: Acetyl-CoA + Glyoxylate => (S)-Malate. Reaction R00472 or R00473 then R10612.
Step 6: (S)-Malate <=> Oxaloacetate. (S)-Malate + NAD+ <=> Oxaloacetate + NADH + H+ (R00342, EC 1.1.1.37). Catalysed by malate dehydrogenase: MDH1 (129623226); malate dehydrogenase: MDH2 (129637305).

Further reactions
- Obtusifoliol <=> 4alpha-Methyl-5alpha-ergosta-8,14,24(28)-trien-3beta-ol. Obtusifoliol + 3 [Reduced NADPH---hemoprotein reductase] + 3 Oxygen <=> 4alpha-Methyl-5alpha-ergosta-8,14,24(28)-trien-3beta-ol + Formate + 3 [Oxidized NADPH---hemoprotein reductase] + 4 H2O (R05731, EC 1.14.14.154). Catalysed by sterol 14alpha-demethylase: 129658866.
- 4alpha-Methyl-5alpha-ergosta-8,14,24(28)-trien-3beta-ol <=> 4alpha-Methylfecosterol. 4alpha-Methyl-5alpha-ergosta-8,14,24(28)-trien-3beta-ol + NADPH + H+ <=> 4alpha-Methylfecosterol + NADP+ (R07483, EC 1.3.1.70). Catalysed by Delta14-sterol reductase: TM7SF2.
- 4alpha-Methylfecosterol <=> 24-Methylenelophenol (R07484, EC 5.3.3.5). Catalysed by cholestenol Delta-isomerase: EBP (129638955).
- Delta7-Avenasterol <=> 5-Dehydroavenasterol. Delta7-Avenasterol + 2 Ferrocytochrome b5 + Oxygen + 2 H+ <=> 5-Dehydroavenasterol + 2 Ferricytochrome b5 + 2 H2O (R07486, EC 1.14.19.20). Catalysed by Delta7-sterol 5-desaturase: SC5D.
- 5-Dehydroavenasterol <=> Isofucosterol (R07487, EC 1.3.1.21). Catalysed by 7-dehydrocholesterol reductase: DHCR7 (129652221).
- Isofucosterol <=> beta-Sitosterol. Isofucosterol + NADPH + H+ <=> beta-Sitosterol + NADP+ (R07488, EC 1.3.1.-). Catalysed by Delta24-sterol reductase: DHCR24 (129655412).
- 5-Dehydroepisterol <=> 24-Methylenecholesterol (R07492, EC 1.3.1.21). Catalysed by 7-dehydrocholesterol reductase: DHCR7.
- 24-Methylenecholesterol <=> Campesterol. 24-Methylenecholesterol + NADPH + H+ <=> Campesterol + NADP+ (R07493, EC 1.3.1.-). Catalysed by Delta24-sterol reductase: DHCR24.
- OPC8-CoA <=> trans-2-Enoyl-OPC8-CoA. OPC8-CoA + FAD <=> trans-2-Enoyl-OPC8-CoA + FADH2 (R07888, EC 1.3.3.6). Catalysed by acyl-CoA oxidase: ACOX1 (129648654), ACOX3 (129658148).
- 3-Oxo-OPC8-CoA <=> OPC6-CoA. OPC6-CoA + Acetyl-CoA <=> CoA + 3-Oxo-OPC8-CoA (R07891, EC 2.3.1.16). Catalysed by acetyl-CoA acyltransferase 1: ACAA1.
- OPC6-CoA <=> trans-2-Enoyl-OPC6-CoA. OPC6-CoA + FAD <=> trans-2-Enoyl-OPC6-CoA + FADH2 (R07892, EC 1.3.3.6). Catalysed by acyl-CoA oxidase: ACOX1, ACOX3.
- 3-Oxo-OPC6-CoA <=> OPC4-CoA. OPC4-CoA + Acetyl-CoA <=> CoA + 3-Oxo-OPC6-CoA (R07895, EC 2.3.1.16). Catalysed by acetyl-CoA acyltransferase 1: ACAA1.
- OPC4-CoA <=> trans-2-Enoyl-OPC4-CoA. OPC4-CoA + FAD <=> trans-2-Enoyl-OPC4-CoA + FADH2 (R07896, EC 1.3.3.6). Catalysed by acyl-CoA oxidase: ACOX1, ACOX3.
- 3-Oxo-OPC4-CoA <=> (+)-7-Isojasmonic acid CoA. (+)-7-Isojasmonic acid CoA + Acetyl-CoA <=> CoA + 3-Oxo-OPC4-CoA (R07899, EC 2.3.1.16). Catalysed by acetyl-CoA acyltransferase 1: ACAA1.
- 3-Methyl-2-oxobutanoic acid <=> L-Valine. L-Valine + 2-Oxoglutarate <=> 3-Methyl-2-oxobutanoic acid + L-Glutamate (R01214, EC 2.6.1.42). Catalysed by branched-chain amino acid aminotransferase: BCAT2 (129631475), BCAT1 (129646199).
- (S)-3-Methyl-2-oxopentanoic acid <=> L-Isoleucine. L-Isoleucine + 2-Oxoglutarate <=> (S)-3-Methyl-2-oxopentanoic acid + L-Glutamate (R02199, EC 2.6.1.42). Catalysed by branched-chain amino acid aminotransferase: BCAT2, BCAT1.
- Riboflavin <=> FMN. ATP + Riboflavin <=> ADP + FMN (R00549, EC 2.7.1.26). Catalysed by riboflavin kinase: RFK (129650153).
- FMN <=> FAD. ATP + FMN <=> Diphosphate + FAD (R00161, EC 2.7.7.2). Catalysed by FAD synthetase: FLAD1 (129654674).
- 4-Hydroxybenzoate + all-trans-Polyprenyl diphosphate <=> 4-Hydroxy-3-polyprenylbenzoate. all-trans-Polyprenyl diphosphate + 4-Hydroxybenzoate <=> 4-Hydroxy-3-polyprenylbenzoate + Diphosphate (R05000, EC 2.5.1.39). Catalysed by 4-hydroxybenzoate polyprenyltransferase: COQ2 (129658060).
- 2-Methoxy-6-all-trans-polyprenyl-1,4-benzoquinol <=> 5-Methoxy-2-methyl-3-(all-trans-polyprenyl)benzene-1,4-diol. S-Adenosyl-L-methionine + 2-Methoxy-6-all-trans-polyprenyl-1,4-benzoquinol <=> S-Adenosyl-L-homocysteine + 5-Methoxy-2-methyl-3-(all-trans-polyprenyl)benzene-1,4-diol (R09737, EC 2.1.1.201). Catalysed by 2-methoxy-6-polyprenyl-1,4-benzoquinol methylase: COQ5 (129630190).
- D-Mannose 6-phosphate <=> D-Mannose 1-phosphate (R01818, EC 5.4.2.8). Catalysed by phosphomannomutase: PMM1 (129641682).
- D-Mannose 1-phosphate <=> GDP-mannose. GTP + D-Mannose 1-phosphate <=> Diphosphate + GDP-mannose (R00885, EC 2.7.7.13). Catalysed by mannose-1-phosphate guanylyltransferase: GMPPB (129635390), GMPPA (129646796).
- Glycine <=> 5-Aminolevulinate. Succinyl-CoA + Glycine <=> 5-Aminolevulinate + CoA + CO2 (R00830, EC 2.3.1.37). Catalysed by 5-aminolevulinate synthase: ALAS1 (129634866), ALAS2 (129638728).
- L-Methionine <=> S-Adenosyl-L-methionine. Orthophosphate + Diphosphate + S-Adenosyl-L-methionine <=> ATP + L-Methionine + H2O (R00177, EC 2.5.1.6). Catalysed by S-adenosylmethionine synthetase: MAT2A (129623188), MAT2B (129637801), MAT1A (129641847), 129645784.
- L-Tryptophan <=> Tryptamine. L-Tryptophan <=> Tryptamine + CO2 (R00685, EC 4.1.1.105, 4.1.1.28). Catalysed by aromatic-L-amino-acid/L-tryptophan decarboxylase: DDC (129658838).
- L-Aspartate <=> beta-Alanine. L-Aspartate <=> beta-Alanine + CO2 (R00489, EC 4.1.1.15). Catalysed by glutamate decarboxylase: GAD2 (129626225), 129636047, GAD1 (129646314).
- dTDP-glucose <=> dTDP-4-oxo-6-deoxy-D-glucose. dTDP-glucose <=> dTDP-4-oxo-6-deoxy-D-glucose + H2O (R06513, EC 4.2.1.46). Catalysed by dTDP-glucose 4,6-dehydratase: TGDS (129624629).
- Phenylpyruvate <=> L-Phenylalanine. L-Phenylalanine + 2-Oxoglutarate <=> Phenylpyruvate + L-Glutamate (R00694, EC 2.6.1.1, 2.6.1.5). Catalysed by tyrosine aminotransferase: TAT (129632579); aspartate aminotransferase, cytoplasmic: GOT1 (129637086), GOT1L1 (129644603); aspartate aminotransferase, mitochondrial: GOT2 (129630956).
- 24-Methylenecholesterol <=> 24-epi-Campesterol. 24-Methylenecholesterol + NADPH + H+ <=> 24-epi-Campesterol + NADP+ (R11096, EC 1.3.1.-). Catalysed by Delta24-sterol reductase: DHCR24.
- trans,trans-Farnesyl diphosphate <=> ditrans,polycis-Polyprenyl diphosphate. trans,trans-Farnesyl diphosphate + n Isopentenyl diphosphate <=> ditrans,polycis-Polyprenyl diphosphate + n Diphosphate (R05556, EC 2.5.1.87). Catalysed by ditrans,polycis-polyprenyl diphosphate synthase: DHDDS (129647000); dehydrodolichyl diphosphate syntase complex subunit NUS1: NUS1 (129619757).
- trans,trans-Farnesyl diphosphate <=> all-trans-Decaprenyl diphosphate. trans,trans-Farnesyl diphosphate + 7 Isopentenyl diphosphate <=> all-trans-Decaprenyl diphosphate + 7 Diphosphate (R09249, EC 2.5.1.91). Catalysed by decaprenyl-diphosphate synthase subunit 2: PDSS2 (129619849).
- trans,trans-Farnesyl diphosphate <=> S-Farnesyl protein. trans,trans-Farnesyl diphosphate + Protein-cysteine <=> S-Farnesyl protein + Diphosphate (R09844, EC 2.5.1.58). Catalysed by protein farnesyltransferase subunit beta: FNTB (129621670); protein farnesyltransferase/geranylgeranyltransferase type-1 subunit alpha: FNTA (129642964).
- S-Farnesyl protein <=> Protein C-terminal S-farnesyl-L-cysteine. S-Farnesyl protein + H2O <=> Protein C-terminal S-farnesyl-L-cysteine + Peptide (R09845, EC 3.4.24.84). Catalysed by STE24 endopeptidase: ZMPSTE24 (129655625); intramembrane prenyl-peptidase: RCE1 (129652277).
- Protein C-terminal S-farnesyl-L-cysteine <=> Protein C-terminal S-farnesyl-L-cysteine methyl ester. S-Adenosyl-L-methionine + Protein C-terminal S-farnesyl-L-cysteine <=> S-Adenosyl-L-homocysteine + Protein C-terminal S-farnesyl-L-cysteine methyl ester (R04496, EC 2.1.1.100). Catalysed by protein-S-isoprenylcysteine O-methyltransferase: ICMT (129653116).
- Farnesylcysteine <=> 2-trans,6-trans-Farnesal. Farnesylcysteine + Oxygen + H2O <=> 2-trans,6-trans-Farnesal + L-Cysteine + Hydrogen peroxide (R09562, EC 1.8.3.5, 1.8.3.6). Catalysed by prenylcysteine oxidase / farnesylcysteine lyase: PCYOX1 (129623293).
- Lanosterol <=> 4,4-Dimethyl-5alpha-cholesta-8,14,24-trien-3beta-ol. Lanosterol + 6 Reduced ferredoxin + 6 H+ + 3 Oxygen <=> 4,4-Dimethyl-5alpha-cholesta-8,14,24-trien-3beta-ol + Formate + 6 Oxidized ferredoxin + 4 H2O (R12323, EC 1.14.15.36). Catalysed by sterol 14alpha-demethylase: 129658866.
- Zymosterol <=> 5alpha-Cholest-8-en-3beta-ol. Zymosterol + NADPH + H+ <=> 5alpha-Cholest-8-en-3beta-ol + NADP+ (R07498, EC 1.3.1.72). Catalysed by Delta24-sterol reductase: DHCR24.
- Acetyl-CoA + Oxaloacetate <=> Citrate. ATP + Citrate + CoA <=> ADP + Orthophosphate + Acetyl-CoA + Oxaloacetate (R00352, EC 2.3.3.8). Catalysed by ATP citrate (pro-S)-lyase: ACLY (129648985).
- Acetyl-CoA <=> Malonyl-CoA. ATP + Acetyl-CoA + HCO3- <=> ADP + Orthophosphate + Malonyl-CoA (R00742, EC 6.4.1.2). Catalysed by acetyl-CoA carboxylase / biotin carboxylase 2: ACACB (129630228); acetyl-CoA carboxylase / biotin carboxylase 1: ACACA (129649669).
- Acetaldehyde <=> Acetate. Acetaldehyde + NAD+ + H2O <=> Acetate + NADH + H+ (R00710, EC 1.2.1.3). Catalysed by aldehyde dehydrogenase (NAD+): ALDH2 (129630135), ALDH3A2 (129649208), ALDH1B1 (129650278); aldehyde dehydrogenase family 9 member A1: ALDH9A1 (129656568); aldehyde dehydrogenase family 7 member A1: ALDH7A1 (129629016).
- Acetate <=> Acetyl-CoA. ATP + Acetate + CoA <=> AMP + Diphosphate + Acetyl-CoA (R00235, EC 6.2.1.1). Catalysed by acetyl-CoA synthetase: ACSS1 (129625595), ACSS2 (129625873).
- Propanoyl-CoA + Acetyl-CoA <=> 2-Methylacetoacetyl-CoA. Propanoyl-CoA + Acetyl-CoA <=> CoA + 2-Methylacetoacetyl-CoA (R00927, EC 2.3.1.16). Catalysed by acetyl-CoA acyltransferase 2: ACAA2; acetyl-CoA acyltransferase: HADHB; acetyl-CoA acyltransferase 1: ACAA1.
- cis-beta-D-Glucosyl-2-hydroxycinnamate <=> cis-2-Hydroxycinnamate. cis-beta-D-Glucosyl-2-hydroxycinnamate + H2O <=> cis-2-Hydroxycinnamate + D-Glucose (R04998, EC 3.2.1.21). Catalysed by beta-glucosidase: 129657191.
- Acetaldehyde <=> Acetate. Acetaldehyde + NADP+ + H2O <=> Acetate + NADPH + H+ (R00711, EC 1.2.1.5). Catalysed by aldehyde dehydrogenase (NAD(P)+): ALDH3A1 (129651299), ALDH3B1 (129652249), 129652251.
- Very-long-chain acyl-CoA + Malonyl-CoA <=> Very-long-chain 3-oxoacyl-CoA. Very-long-chain acyl-CoA + Malonyl-CoA <=> Very-long-chain 3-oxoacyl-CoA + CO2 + CoA (R10825, EC 2.3.1.199). Catalysed by elongation of very long chain fatty acids protein 6: ELOVL6 (129657612); elongation of very long chain fatty acids protein 5: ELOVL5 (129645795); elongation of very long chain fatty acids protein 4: ELOVL4 (129619657), 129653542; elongation of very long chain fatty acids protein 7: ELOVL7 (129633279).
- 4-Hydroxybenzoate + all-trans-Nonaprenyl diphosphate <=> 3-Nonaprenyl-4-hydroxybenzoate. all-trans-Nonaprenyl diphosphate + 4-Hydroxybenzoate <=> Diphosphate + 3-Nonaprenyl-4-hydroxybenzoate (R07273, EC 2.5.1.39). Catalysed by 4-hydroxybenzoate polyprenyltransferase: COQ2.
- (9Z,12Z,15Z)-Octadecatrienoic acid <=> Stearidonic acid. (9Z,12Z,15Z)-Octadecatrienoic acid + Reduced acceptor + Oxygen <=> Stearidonic acid + Acceptor + 2 H2O (R07861, EC 1.14.19.-). Catalysed by acyl-CoA 6-desaturase (Delta-6 desaturase): 129626811, FADS2 (129652442).
- L-Aspartate <=> Oxaloacetate. L-Aspartate + 2-Oxoglutarate <=> Oxaloacetate + L-Glutamate (R00355, EC 2.6.1.1). Catalysed by aspartate aminotransferase, cytoplasmic: GOT1, GOT1L1; aspartate aminotransferase, mitochondrial: GOT2.
- Pyruvate <=> Phosphoenolpyruvate. ATP + Pyruvate <=> ADP + Phosphoenolpyruvate (R00200, EC 2.7.1.40). Catalysed by pyruvate kinase: PKM (129620997); pyruvate kinase isozymes R/L: PKLR (129655899).
- Pyruvate <=> Acetyl-CoA. Pyruvate + CoA + NAD+ <=> Acetyl-CoA + CO2 + NADH + H+ (R00209, EC 1.2.1.104). Catalysed by pyruvate dehydrogenase E1 component subunit alpha: PDHA1 (129639942), PDHA2 (129657487); pyruvate dehydrogenase E1 component subunit beta: PDHB (129634979); dihydrolipoyl dehydrogenase: DLD; pyruvate dehydrogenase E2 component (dihydrolipoyllysine-residue acetyltransferase): DLAT (129628533).
- Oxaloacetate <=> Phosphoenolpyruvate. GTP + Oxaloacetate <=> GDP + Phosphoenolpyruvate + CO2 (R00431, EC 4.1.1.32). Catalysed by phosphoenolpyruvate carboxykinase (GTP): PCK2 (129621046), PCK1 (129625024).
- Oxaloacetate <=> Phosphoenolpyruvate. ITP + Oxaloacetate <=> IDP + Phosphoenolpyruvate + CO2 (R00726, EC 4.1.1.32). Catalysed by phosphoenolpyruvate carboxykinase (GTP): PCK2, PCK1.
- Sinapyl alcohol <=> Syringyl lignin (R03919, EC 1.11.1.7). Catalysed by peroxiredoxin 6: PRDX6 (129653221).
- 3,4-Dihydroxy-L-phenylalanine <=> Dopamine. 3,4-Dihydroxy-L-phenylalanine <=> Dopamine + CO2 (R02080, EC 4.1.1.28). Catalysed by aromatic-L-amino-acid/L-tryptophan decarboxylase: DDC.
- Dopamine <=> 3,4-Dihydroxyphenylacetaldehyde. Dopamine + H2O + Oxygen <=> 3,4-Dihydroxyphenylacetaldehyde + Ammonia + Hydrogen peroxide (R04300, EC 1.4.3.4). Catalysed by monoamine oxidase: MAOA (129638522), MAOB (129639410).
- L-Tyrosine <=> 3-(4-Hydroxyphenyl)pyruvate. L-Tyrosine + H2O + Oxygen <=> 3-(4-Hydroxyphenyl)pyruvate + Ammonia + Hydrogen peroxide (R00729, EC 1.4.3.2). Catalysed by L-amino-acid oxidase: IL4I1 (129631937).
- L-Tyrosine <=> 3,4-Dihydroxy-L-phenylalanine. L-Tyrosine + Oxygen <=> 3,4-Dihydroxy-L-phenylalanine + H2O (R00731, EC 1.14.18.1). Catalysed by tyrosinase: TYR (129652692).
- L-Tyrosine <=> 3-(4-Hydroxyphenyl)pyruvate. L-Tyrosine + 2-Oxoglutarate <=> 3-(4-Hydroxyphenyl)pyruvate + L-Glutamate (R00734, EC 2.6.1.1, 2.6.1.5). Catalysed by tyrosine aminotransferase: TAT; aspartate aminotransferase, cytoplasmic: GOT1, GOT1L1; aspartate aminotransferase, mitochondrial: GOT2.
- L-Tyrosine <=> Tyramine. L-Tyrosine <=> Tyramine + CO2 (R00736, EC 4.1.1.28). Catalysed by aromatic-L-amino-acid/L-tryptophan decarboxylase: DDC.
- Tyramine <=> Dopamine. Tyramine + Oxygen + NADH + H+ <=> Dopamine + NAD+ + H2O (R02383, EC 1.14.18.1). Catalysed by tyrosinase: TYR.
- L-Tyrosine <=> 3,4-Dihydroxy-L-phenylalanine. L-Tyrosine + Tetrahydrobiopterin + Oxygen <=> 3,4-Dihydroxy-L-phenylalanine + 4a-Hydroxytetrahydrobiopterin (R07212, EC 1.14.16.2). Catalysed by tyrosine 3-monooxygenase: TH (129653551).
- Coniferyl alcohol <=> Guaiacyl lignin (R02596, EC 1.11.1.7). Catalysed by peroxiredoxin 6: PRDX6.
- 4-Coumaryl alcohol <=> p-Hydroxyphenyl lignin (R04007, EC 1.11.1.7). Catalysed by peroxiredoxin 6: PRDX6.
- Dimethylallyl diphosphate <=> tRNA containing 6-isopentenyladenosine. Dimethylallyl diphosphate + tRNA adenine <=> Diphosphate + tRNA containing 6-isopentenyladenosine (R01122, EC 2.5.1.75). Catalysed by tRNA dimethylallyltransferase: TRIT1 (129655633).
- Menaquinone <=> Menaquinol. Menaquinone + H+ + NADH <=> Menaquinol + NAD+ (R02964, EC 1.6.5.2). Catalysed by NAD(P)H dehydrogenase (quinone): NQO1 (129632054).
- Menaquinol <=> 2,3-Epoxymenaquinone. 2,3-Epoxymenaquinone + Gla protein + H2O <=> Menaquinol + Gla protein precursor + CO2 + Oxygen (R09991, EC 4.1.1.90). Catalysed by vitamin K-dependent gamma-carboxylase: GGCX (129623187).
- Menaquinone <=> 2,3-Epoxymenaquinone. 2,3-Epoxymenaquinone + Dithiothreitol <=> Menaquinone + Oxidized dithiothreitol + H2O (R09992, EC 1.17.4.4). Catalysed by vitamin-K-epoxide reductase (warfarin-sensitive): VKORC1L1 (129638026), VKORC1 (129638051).
- Phylloquinol <=> Phylloquinone. Phylloquinone + NADH + H+ <=> Phylloquinol + NAD+ (R03816, EC 1.6.5.2). Catalysed by NAD(P)H dehydrogenase (quinone): NQO1.
- Phylloquinone <=> Vitamin K1 epoxide. Phylloquinone + Oxidized dithiothreitol + H2O <=> Vitamin K1 epoxide + Dithiothreitol (R03511, EC 1.17.4.4). Catalysed by vitamin-K-epoxide reductase (warfarin-sensitive): VKORC1L1, VKORC1.
- Phylloquinol <=> Vitamin K1 epoxide. Gla protein + Vitamin K1 epoxide + H2O <=> Gla protein precursor + Phylloquinol + CO2 + Oxygen (R05144, EC 4.1.1.90). Catalysed by vitamin K-dependent gamma-carboxylase: GGCX.
- L-Histidine <=> Histamine. L-Histidine <=> Histamine + CO2 (R01167, EC 4.1.1.22). Catalysed by histidine decarboxylase: HDC (129620600).
- 2-Oxoglutarate <=> Succinyl-CoA. 2-Oxoglutarate + CoA + NAD+ <=> Succinyl-CoA + CO2 + NADH + H+ (R08549, EC 1.2.1.105). Catalysed by 2-oxoglutarate dehydrogenase E1 component: OGDHL (129641874), OGDH (129659388); dihydrolipoyl dehydrogenase: DLD; 2-oxoglutarate dehydrogenase E2 component (dihydrolipoamide succinyltransferase): DLST (129621803).
- L-Glutamate <=> L-Glutamyl 5-phosphate. ATP + L-Glutamate <=> ADP + L-Glutamyl 5-phosphate (R00239, EC 2.7.2.11). Catalysed by delta-1-pyrroline-5-carboxylate synthetase: ALDH18A1 (129636585).
- L-Glutamate <=> N-Acetyl-L-glutamate. Acetyl-CoA + L-Glutamate <=> CoA + N-Acetyl-L-glutamate (R00259, EC 2.3.1.1). Catalysed by N-acetylglutamate synthase: NAGS (129648924).
- Uroporphyrinogen I <=> Coproporphyrinogen I. Uroporphyrinogen I <=> Coproporphyrinogen I + 4 CO2 (R04972, EC 4.1.1.37). Catalysed by uroporphyrinogen decarboxylase: UROD.
- Coproporphyrinogen III <=> Coproporphyrin III. Coproporphyrinogen III + 3 Oxygen <=> Coproporphyrin III + 3 Hydrogen peroxide (R04178, EC 1.3.3.15). Catalysed by protoporphyrinogen/coproporphyrinogen III oxidase: PPOX.
- Heme <=> Biliverdin. Heme + 3 [Reduced NADPH---hemoprotein reductase] + 3 Oxygen <=> Biliverdin + CO + Fe2+ + 3 [Oxidized NADPH---hemoprotein reductase] + 3 H2O (R00311, EC 1.14.14.18). Catalysed by heme oxygenase 1: HMOX1 (129647494).
- Heme <=> Heme O. Heme + H2O + trans,trans-Farnesyl diphosphate <=> Heme O + Diphosphate (R07411, EC 2.5.1.141). Catalysed by heme o synthase: 129649245.
- 3-Phospho-D-glycerate <=> 3-Phospho-D-glyceroyl phosphate. ATP + 3-Phospho-D-glycerate <=> ADP + 3-Phospho-D-glyceroyl phosphate (R01512, EC 2.7.2.3). Catalysed by phosphoglycerate kinase: PGK1 (129638608), PGK2 (129647580).
- 3-Phospho-D-glycerate <=> 3-Phosphonooxypyruvate. 3-Phospho-D-glycerate + NAD+ <=> 3-Phosphonooxypyruvate + NADH + H+ (R01513, EC 1.1.1.95). Catalysed by D-3-phosphoglycerate dehydrogenase / 2-oxoglutarate reductase: PHGDH (129654852).
- L-Serine <=> Pyruvate. L-Serine <=> Pyruvate + Ammonia (R00220, EC 4.3.1.17, 4.3.1.19). Catalysed by L-serine/L-threonine ammonia-lyase: SDSL (129629478), SDS (129629479).
- L-Serine <=> O-Phospho-L-serine. O-Phospho-L-serine + H2O <=> L-Serine + Orthophosphate (R00582, EC 3.1.3.3). Catalysed by phosphoserine phosphatase: PSPH (129637558).
- O-Phospho-L-serine <=> 3-Phosphonooxypyruvate. O-Phospho-L-serine + 2-Oxoglutarate <=> 3-Phosphonooxypyruvate + L-Glutamate (R04173, EC 2.6.1.52). Catalysed by phosphoserine aminotransferase: PSAT1 (129650175).
- L-Serine <=> L-Cysteine. L-Serine + Hydrogen sulfide <=> L-Cysteine + H2O (R00891, EC 4.2.1.22). Catalysed by cystathionine beta-synthase: CBS (129644235).
- L-Serine <=> L-Cystathionine. L-Serine + L-Homocysteine <=> L-Cystathionine + H2O (R01290, EC 4.2.1.22). Catalysed by cystathionine beta-synthase: CBS.
- L-Cystathionine <=> L-Homocysteine. L-Cystathionine + H2O <=> L-Homocysteine + Ammonia + Pyruvate (R01286, EC 4.4.1.13). Catalysed by kynurenine---oxoglutarate transaminase / cysteine-S-conjugate beta-lyase / glutamine---phenylpyruvate transaminase: KYAT1 (129623618), KYAT3 (129655168).
- L-Homocysteine <=> L-Methionine. 5-Methyltetrahydrofolate + L-Homocysteine <=> Tetrahydrofolate + L-Methionine (R00946, EC 2.1.1.13). Catalysed by 5-methyltetrahydrofolate--homocysteine methyltransferase: MTR (129658064).
- 2-Oxo-5-methylthiopentanoic acid <=> Homomethionine. 2-Oxo-5-methylthiopentanoic acid + L-Amino acid <=> Homomethionine + 2-Oxo acid (R08622, EC 2.6.1.-). Catalysed by branched-chain amino acid aminotransferase: BCAT2, BCAT1.
- L-Homocysteine <=> L-Methionine. Betaine + L-Homocysteine <=> N,N-Dimethylglycine + L-Methionine (R02821, EC 2.1.1.5). Catalysed by betaine-homocysteine S-methyltransferase: 129620874.
- L-Homocysteine <=> L-Methionine. S-Methyl-L-methionine + L-Homocysteine <=> 2 L-Methionine (R11063, EC 2.1.1.10). Catalysed by homocysteine S-methyltransferase: BHMT2 (129620733).
- D-Glycerate <=> 2-Phospho-D-glycerate. D-Glycerate + ATP <=> 2-Phospho-D-glycerate + ADP (R08572, EC 2.7.1.165). Catalysed by glycerate 2-kinase: GLYCTK (129635287).
- 2-Phospho-D-glycerate <=> Phosphoenolpyruvate. 2-Phospho-D-glycerate <=> Phosphoenolpyruvate + H2O (R00658, EC 4.2.1.11). Catalysed by enolase 1/2/3: ENO2 (129641357), ENO3 (129649397), ENO1 (129653089); enolase 4: ENO4 (129636638).
- 2-Phospho-D-glycerate <=> 3-Phospho-D-glycerate (R01518, EC 5.4.2.11). Catalysed by 2,3-bisphosphoglycerate-dependent phosphoglycerate mutase: PGAM2 (129634782), PGAM1 (129636984), 129650126; bisphosphoglycerate/phosphoglycerate mutase: BPGM (129659526).
- Ammonia <=> L-Glutamine. L-Glutamine + H2O <=> L-Glutamate + Ammonia (R00256, EC 3.5.1.2, 6.3.5.5). Catalysed by glutaminase: GLS (129646569), GLS2 (129650018); carbamoyl-phosphate synthase / aspartate carbamoyltransferase / dihydroorotase: CAD.
- L-Proline <=> (S)-1-Pyrroline-5-carboxylate. L-Proline + NAD+ <=> (S)-1-Pyrroline-5-carboxylate + NADH + H+ (R01248, EC 1.5.1.2). Catalysed by pyrroline-5-carboxylate reductase: PYCR3 (129626518), PYCR1 (129648771), PYCR2 (129652910).
- L-Proline <=> (S)-1-Pyrroline-5-carboxylate. L-Proline + NADP+ <=> (S)-1-Pyrroline-5-carboxylate + NADPH + H+ (R01251, EC 1.5.1.2). Catalysed by pyrroline-5-carboxylate reductase: PYCR3, PYCR1, PYCR2.
- L-Proline <=> (S)-1-Pyrroline-5-carboxylate. L-Proline + Quinone <=> (S)-1-Pyrroline-5-carboxylate + Hydroquinone (R01253, EC 1.5.5.2). Catalysed by proline dehydrogenase: PRODH (129629940).
- ATP + Glycerol <=> ADP + sn-Glycerol 3-phosphate (R00847, EC 2.7.1.30). Catalysed by glycerol kinase: GK (129639238).
- ATP + Glycerone <=> ADP + Glycerone phosphate (R01011, EC 2.7.1.29). Catalysed by triose/dihydroxyacetone kinase / FAD-AMP lyase (cyclizing): TKFC (129652457).
- ADP <=> ATP. ATP + H2O <=> ADP + Orthophosphate (R00086, EC 3.6.1.15, 3.6.1.5). Catalysed by apyrase: ENTPD8 (129623782), ENTPD3 (129635119), ENTPD1 (129636831); nucleoside-triphosphatase: NTPCR (129657795).
- ATP + 1-Acylglycerol <=> ADP + 1-Acyl-sn-glycerol 3-phosphate (R02757, EC 2.7.1.94). Catalysed by acylglycerol kinase: AGK (129659589).
- Links 1-Acylglycerol and Glycerol. 1-Acylglycerol + H2O <=> Glycerol + Fatty acid (R01351, EC 3.1.1.23). Catalysed by acylglycerol lipase: MGLL (129635582); abhydrolase domain-containing protein 16A: ABHD16A (129645729).
- Links Glycerol and D-Glyceraldehyde. Glycerol + NAD+ <=> D-Glyceraldehyde + NADH + H+ (R01036, EC 1.1.1.21). Catalysed by aldehyde reductase: 129659523, AKR1B10 (129659524).

Name of this pathway: Biosynthesis of secondary metabolites - Bubalus kerabau (carabao)
KEGG pathway bke01110
Class: Pathway map
